One subsystem of AGORA2 Salmonella enterica subsp enterica serovar Hadar str 2011K 0112, a genome-scale metabolic model of Salmonella enterica subsp enterica serovar Hadar str 2011K 0112, version 2.01: 17 reactions and 20 genes.

1. 1-Phosphatidyl-1D-Myo-Inositol-3, 4-Bisphosphate 4-Phosphohydrolase, EC 3.1.3.66
   Water + 1-phosphatidyl-1D-myo-inositol 3,4-bisphosphate(5-) → 1-phosphatidyl-1D-myo-inositol 3-phosphate(3-) + hydrogenphosphate  (cytosol)
   Genes: B388_RS0102270

2. Phosphatidylinositol-3, 4, 5-Trisphosphate 3-Phosphatase, EC 3.1.3.67
   Water + 1-phosphatidyl-1D-myo-inositol 3,4-bisphosphate(5-) → 1-phosphatidyl-1D-myo-inositol 4-phosphate(3-) + hydrogenphosphate  (cytosol)
   Genes: WP_000106856.1

3. ATP:1-phosphatidyl-1D-myo-inositol-4-phosphate 5-phosphotransferase
   ATP + 1-phosphatidyl-1D-myo-inositol 4-phosphate(3-) ⇌ ADP + proton + phosphatidylinositol 4,5-bisphosphate  (cytosol)
   Genes: WP_000818621.1 or WP_000983569.1

4. Phosphatidylinositol-3,4,5-trisphosphate 3-phosphohydrolase
   Water + 1-phosphatidyl-1D-myo-inositol 3,4,5-trisphosphate(7-) ⇌ phosphatidylinositol 4,5-bisphosphate + hydrogenphosphate  (cytosol)
   Genes: WP_000948794.1

5. Inositol-1, 3-Bisphosphate 3-Phosphatase, EC 3.1.3.64
   Water + 1D-myo-Inositol 1,3-bisphosphate → 1D-myo-inositol 1-phosphate(2-) + hydrogenphosphate  (cytosol)
   Genes: WP_000106856.1

6. Myo-Inositol 1-Phosphatase, EC 3.1.3.25
   Water + 1D-myo-inositol 1-phosphate(2-) → myo-inositol + hydrogenphosphate  (cytosol)
   Genes: B388_RS0122500

7. inositol 2 dehydrogenase, EC 1.1.1.18
   myo-inositol + Nicotinamide adenine dinucleotide → 2-Inosose + proton + Nicotinamide adenine dinucleotide - reduced  (cytosol)
   Genes: WP_000172704.1 or WP_000736098.1

8. 2-Inosose dehydratase, EC 4.2.1.44
   2-Inosose → D-2,3-Diketo 4-deoxy-epi-inositol + Water  (cytosol)
   Genes: B388_RS0102165

9. D-2,3-Diketo 4-deoxy-epi-inositol dehydratase, EC 3.7.1
   D-2,3-Diketo 4-deoxy-epi-inositol + Water → 2-deoxy-5-keto-D-gluconic acid + proton  (cytosol)
   Genes: B388_RS0102130

10. 5-deoxy-glucuronate isomerase (EC 5.3.1.-), EC 5.3.1.30
   5-Deoxy glucuronic acid ⇌ 2-deoxy-5-keto-D-gluconic acid  (cytosol)
   Genes: WP_000002010.1 or B388_RS0102180

11. 2-Deoxy-5-Keto-D-gluconate kinase, EC 2.7.1.92
   ATP + 2-deoxy-5-keto-D-gluconic acid → ADP + 6-phosphonato-5-dehydro-2-deoxy-D-gluconate(3-) + proton  (cytosol)
   Genes: (WP_000002010.1 or B388_RS0102180) and B388_RS0102140

12. D-2,3-Dikety 4-deoxy-epi-inisitol dehydratase, EC 3.7.1.22
   D-2,3-Diketo 4-deoxy-epi-inositol + Water → 5-Deoxy glucuronic acid + proton  (cytosol)
   Genes: B388_RS0102130 or B388_RS0113360

13. Inositol-1, 4, 5-Trisphosphate 3-Kinase
   ATP + 1D-myo-inositol 1,4,5-trisphosphate(6-) → ADP + proton + 1D-myo-inositol 1,3,4,5-tetrakisphosphate(8-)  (cytosol)
   Genes: WP_000561697.1 or B388_RS0111505

14. Inositol-3, 4-Bisphosphate 4-Phosphatase, EC 3.1.3.66
   Water + 1D-myo-Inositol 3,4-bisphosphate → 1D-myo-inositol 3-phosphate(2-) + hydrogenphosphate  (cytosol)
   Genes: B388_RS0102270

15. Myo-Inositol 3-Phosphatase, EC 3.1.3.25
   Water + 1D-myo-inositol 3-phosphate(2-) → myo-inositol + hydrogenphosphate  (cytosol)
   Genes: B388_RS0122500

16. Myo-Inositol 4-Phosphatase, EC 3.1.3.25
   Water + 1D-myo-inositol 4-phosphate(2-) → myo-inositol + hydrogenphosphate  (cytosol)
   Genes: B388_RS0122500

17. myo-Inositol-hexakisphosphate 6-phosphohydrolase
   Water + myo-inositol hexakisphosphate(12-) ⇌ myo-inositol 1,3,4,5,6-pentakisphosphate(10-) + hydrogenphosphate  (cytosol)
   Genes: B388_RS0120700 or WP_001132984.1 or B388_RS0101395 or B388_RS23205

Genes: B388_RS0102165, WP_000002010.1, B388_RS0102180, B388_RS0102140, B388_RS0102130, B388_RS0113360, B388_RS0102270, WP_000106856.1, WP_000172704.1, WP_000736098.1, WP_000561697.1, B388_RS0111505, B388_RS0122500, B388_RS0120700, WP_001132984.1, B388_RS0101395, B388_RS23205, WP_000948794.1, WP_000818621.1, WP_000983569.1

Subsystem: Inositol phosphate metabolism